One subsystem of AGORA2 Escherichia coli 2770900, a genome-scale metabolic model of Escherichia coli 2770900, version 2.01: 38 reactions and 69 genes.

reaction | equation | compartment | EC | gene rule | PMID
6-phospho-beta-glucosidase | Water + Salicin 6-phosphate -> 2-(Hydroxymethyl)phenol + D-Glucose 6-phosphate | cytosol | 3.2.1.86 | EC2770900_RS15915 or WP_000012618.1 or WP_000643231.1 or EC2770900_RS08345 or WP_001344773.1 or EC2770900_RS20375 or WP_001362685.1 or WP_000110316.1 | -
alpha-D-Glucose 6-phosphate ketol-isomerase | D-Glucose 6-phosphate <-> beta-D-glucose 6-phosphate | cytosol | 5.3.1.9 | EC2770900_RS22075 or WP_000790009.1 | -
beta-D-Glucose 6-phosphate ketol-isomerase | beta-D-glucose 6-phosphate <-> D-Fructose 6-phosphate | cytosol | 5.3.1.9 | WP_000790009.1 or EC2770900_RS22075 | -
Phosphofructokinase | ATP + D-Fructose 6-phosphate -> ADP + D-Fructose 1,6-bisphosphate + proton | cytosol | 2.7.1.11 | 1116014.3.1065_22.peg or 1116014.3.1873_23.peg | -
Fructose-Bisphosphate Aldolase | D-Fructose 1,6-bisphosphate <-> Dihydroxyacetone phosphate + Glyceraldehyde 3-phosphate | cytosol | 4.1.2.13 | 1116014.3.2261_4.peg or 1116014.3.3148_5.peg | -
Triose-Phosphate Isomerase | Dihydroxyacetone phosphate <-> Glyceraldehyde 3-phosphate | cytosol | 5.3.1.1 | 1116014.3.4243_45.peg | -
Glyceraldehyde-3-Phosphate Dehydrogenase | Glyceraldehyde 3-phosphate + Nicotinamide adenine dinucleotide + hydrogenphosphate <-> 3-Phospho-D-glyceroyl phosphate + proton + Nicotinamide adenine dinucleotide - reduced | cytosol | 1.2.1.12, 1.2.1.59 | 1116014.3.1482_11.peg | -
Acylphosphatase | 3-Phospho-D-glyceroyl phosphate + Water -> 3-Phospho-D-glycerate + proton + hydrogenphosphate | cytosol | 3.6.1.7 | EC2770900_RS05160 | -
Phosphoglycerate Kinase | 3-Phospho-D-glycerate + ATP <-> 3-Phospho-D-glyceroyl phosphate + ADP | cytosol | 2.7.2.3 | 1116014.3.3149_30.peg | -
Diphosphoglyceromutase | 3-Phospho-D-glyceroyl phosphate <-> 2,3-bisphosphonato-D-glycerate(5-) + proton | cytosol | 5.4.2.4 | EC2770900_RS11190 or EC2770900_RS11300 | -
Phosphoglycerate Mutase | D-Glycerate 2-phosphate <-> 3-Phospho-D-glycerate | cytosol | 5.4.2.1, 5.4.2.11, 5.4.2.12 | 1116014.3.4786_33.peg or 1116014.3.775_33.peg | -
Fructose-Bisphosphatase | D-Fructose 1,6-bisphosphate + Water -> D-Fructose 6-phosphate + hydrogenphosphate | cytosol | 3.1.3.11 | 1116014.3.3158_10.peg or 1116014.3.4249_10.peg or 1116014.3.4596_8.peg | -
Glucose-6-Phosphate Isomerase | D-Glucose 6-phosphate <-> D-Fructose 6-phosphate | cytosol | 5.3.1.9 | 1116014.3.4344_27.peg | -
phosphoglucomutase | beta D-Glucose 1-phosphate <-> beta-D-glucose 6-phosphate | cytosol | 5.4.2.2 | (EC2770900_RS07265 or WP_000775799.1) or (EC2770900_RS07265 or WP_000775799.1) | -
Phosphoglucomutase | D-Glucose 1-phosphate <-> D-Glucose 6-phosphate | cytosol | 5.4.2.2, 5.4.2.5, 5.4.2.8 | (WP_000974363.1 or EC2770900_RS03490) or (WP_000775799.1 or EC2770900_RS07265) | -
Salicin 6 phosphate glucohydrolase | Water + Salicin 6-phosphate -> 2-(Hydroxymethyl)phenol + beta-D-glucose 6-phosphate | cytosol | 3.2.1.86 | EC2770900_RS14770 or (EC2770900_RS20375 or WP_001362685.1 or WP_000110316.1 or EC2770900_RS15915 or WP_000012618.1 or WP_000643231.1 or EC2770900_RS08345 or WP_001344773.1) or (EC2770900_RS20375 or WP_001362685.1 or WP_000110316.1 or WP_000012618.1 or EC2770900_RS15915 or EC2770900_RS08345 or WP_001344773.1 or WP_000643231.1) | -
Arbutin 6-phosphate glucohydrolase | Arbutin 6-phosphate + Water -> D-Glucose 6-phosphate + Hydroquinone | cytosol | 3.2.1.86 | WP_000110316.1 or EC2770900_RS20375 or WP_001362685.1 or WP_000643231.1 or EC2770900_RS08345 or WP_001344773.1 or EC2770900_RS15915 or WP_000012618.1 | -
Arbutin 6-phosphate glucohydrolase | Arbutin 6-phosphate + Water -> beta-D-glucose 6-phosphate + Hydroquinone | cytosol | 3.2.1.86 | EC2770900_RS14770 or (EC2770900_RS15915 or WP_000012618.1 or WP_000643231.1 or EC2770900_RS08345 or WP_001344773.1 or WP_001362685.1 or EC2770900_RS20375 or WP_000110316.1) or (WP_000012618.1 or EC2770900_RS15915 or WP_001344773.1 or EC2770900_RS08345 or WP_000643231.1 or EC2770900_RS20375 or WP_001362685.1 or WP_000110316.1) | -
alpha-D-Hexose 1-phosphate 1,6-phosphomutase | alpha-D-Hexose 1-phosphate <-> alpha-D-Hexose 6-phosphate | cytosol | - | EC2770900_RS07265 or WP_000775799.1 | -
alcohol dehydrogenase (ethanol) | Ethanol + Nicotinamide adenine dinucleotide <-> Acetaldehyde + proton + Nicotinamide adenine dinucleotide - reduced | cytosol | 1.1.1.1, 1.1.1.71 | (WP_001443420.1 or EC2770900_RS19585 or EC2770900_RS01950 or EC2770900_RS23500 or WP_000737335.1 or WP_001355796.1 or EC2770900_RS06815 or EC2770900_RS08045) or (EC2770900_RS08045 or EC2770900_RS06815 or WP_000737335.1 or WP_001355796.1 or EC2770900_RS23500 or EC2770900_RS01950 or EC2770900_RS19585 or WP_001443420.1) | -
Aldehyde Dehydrogenase (Acetaldehyde, NAD) | Acetaldehyde + Water + Nicotinamide adenine dinucleotide -> Acetate + 2 proton + Nicotinamide adenine dinucleotide - reduced | cytosol | 1.2.1.3, 1.2.1.5 | WP_000183978.1 or WP_000153502.1 or WP_000115948.1 or WP_001075700.1 | -
Acetyl Coenzyme A Synthetase | Acetate + ATP + Coenzyme A -> Acetyl-CoA + AMP + Diphosphate | cytosol | 6.2.1.1 | WP_000078239.1 or EC2770900_RS22320 | -
pyruvate dehydrogenase (dihydrolipoamide) reversible | S-Acetyldihydrolipoamide + Coenzyme A <-> Acetyl-CoA + dihydrolipoamide | cytosol | 2.3.1.12 | EC2770900_RS00555 | -
pyruvate dehydrogenase (dihydrolipoamide dehydrogenase) | dihydrolipoamide + Nicotinamide adenine dinucleotide -> proton + lipoamide + Nicotinamide adenine dinucleotide - reduced | cytosol | 1.8.1.4 | EC2770900_RS00560 or EC2770900_RS00560 or EC2770900_RS01820 | -
aldehyde dehydrogenase D glyceraldehyde NAD | D-Glyceraldehyde + Water + Nicotinamide adenine dinucleotide -> D-glycerate + 2 proton + Nicotinamide adenine dinucleotide - reduced | cytosol | - | WP_000153502.1 or WP_000115948.1 or WP_000183978.1 or WP_001075700.1 | -
6-phospho-beta-glucosidase | 6-Phospho-beta-D-glucosyl-(1,4)-D-glucose + Water -> D-Glucose 6-phosphate + D-glucose | cytosol | 3.2.1.86 | (WP_001344773.1 or EC2770900_RS08345 or WP_000643231.1 or WP_000012618.1 or EC2770900_RS15915 or WP_000110316.1 or EC2770900_RS20375 or WP_001362685.1) or (EC2770900_RS15915 or WP_000012618.1 or WP_000643231.1 or WP_001344773.1 or EC2770900_RS08345 or WP_001362685.1 or EC2770900_RS20375 or WP_000110316.1) | -
aldose 1-epimerase (glucose), reversible | beta D-glucose <-> D-glucose | cytosol | 5.1.3.3 | (EC2770900_RS04045 or WP_001597376.1) or EC2770900_RS04060 | -
Hexokinase (D-Glucose:ATP) | ATP + D-glucose -> ADP + D-Glucose 6-phosphate + proton | cytosol | 2.7.1.1, 2.7.1.2 | EC2770900_RS12955 or WP_000170353.1 | -
Enolase | D-Glycerate 2-phosphate <-> Water + Phosphoenolpyruvate | cytosol | 4.2.1.11 | 1116014.3.2985_3.peg | -
Pyruvate Kinase | ADP + proton + Phosphoenolpyruvate -> ATP + Pyruvate | cytosol | 2.7.1.40 | 1116014.3.1823_36.peg or 1116014.3.2015_36.peg | -
L-Lactate Dehydrogenase | L-lactate + Nicotinamide adenine dinucleotide <-> proton + Nicotinamide adenine dinucleotide - reduced + Pyruvate | cytosol | 1.1.1.27 | EC2770900_RS19705 or EC2770900_RS19705 | -
phosphoenolpyruvate synthase | ATP + Water + Pyruvate -> AMP + 2 proton + Phosphoenolpyruvate + hydrogenphosphate | cytosol | 2.7.9.2 | EC2770900_RS09465 or WP_001390266.1 | -
fructose-1-phosphate kinase | ATP + D-Fructose 1-phosphate -> ADP + D-Fructose 1,6-bisphosphate + proton | cytosol | 2.7.1.56 | ((EC2770900_RS11935 or WP_000091263.1) and unknown gene) or (WP_001488576.1 or EC2770900_RS04050) | -
Glucose-1-phosphatase, irreversible | D-Glucose 1-phosphate + Water -> D-glucose + hydrogenphosphate | cytosol | - | EC2770900_RS05335 | -
glucose-1-phosphate adenylyltransferase | ATP + D-Glucose 1-phosphate + proton -> ADP alpha-D-glucoside(2-) + Diphosphate | cytosol | 2.7.7.27 | (EC2770900_RS18860 or WP_000253975.1) and unknown gene | -
ATPD-glucose 6-phosphotransferase | ATP + beta D-glucose -> ADP + beta-D-glucose 6-phosphate + proton | cytosol | 2.7.1.1 | WP_000170353.1 or EC2770900_RS12955 | -
3-Phospho-D-erythronate hydro-lyase | 3-Phospho-D-erythronate <-> Water + Phosphoenol-4-deoxy-3-tetrulosonate | cytosol | - | WP_001399148.1 or EC2770900_RS12380 | -
Phosphofructokinase | ATP + D-Tagatose 6-phosphate -> ADP + proton + D-Tagatose 1,6-biphosphate | cytosol | 2.7.1.11 | (unknown gene and (WP_000091263.1 or EC2770900_RS11935)) or EC2770900_RS05485 or (EC2770900_RS04050 or WP_001488576.1) | -

Subsystem: Glycolysis/gluconeogenesis